One subsystem of iYL1228 strain model KP9721, a genome-scale metabolic model of Klebsiella pneumoniae strain KP9721: 117 reactions and 55 genes.

- 2',3'-Cyclic UMP + H2O => 3 UMP C9H11N2O9P + H+ in the periplasm. 2',3'-cyclic-nucleotide phosphodiesterase (UMP) (periplasm) (EC 3.1.4.16), encoded by cpdB.
- 3 UMP C9H11N2O9P + H2O => Phosphate + Uridine in the periplasm. 3'-nucleotidase (UMP) (periplasm) (EC 3.1.3.6), encoded by cpdB.
- 2',3'-Cyclic CMP + H2O => 3 CMP C9H12N3O8P + H+ in the periplasm. 2',3'-cyclic-nucleotide phosphodiesterase (CMP) (periplasm) (EC 3.1.4.16), encoded by cpdB.
- 3 CMP C9H12N3O8P + H2O => Cytidine + Phosphate in the periplasm. 3'-nucleotidase (CMP) (periplasm) (EC 3.1.3.6), encoded by cpdB.
- 2',3'-Cyclic AMP + H2O => 3 AMP C10H12N5O7P + H+ in the periplasm. 2',3'-cyclic-nucleotide phosphodiesterase (AMP) (periplasm) (EC 3.1.4.16), encoded by cpdB.
- 3 AMP C10H12N5O7P + H2O => Adenosine + Phosphate in the periplasm. 3'-nucleotidase (AMP) (periplasm) (EC 3.1.3.6), encoded by cpdB.
- 2',3'-Cyclic GMP + H2O => Guanosine 3 phosphate C10H12N5O8P + H+ in the periplasm. 2',3'-cyclic-nucleotide phosphodiesterase (GMP) (periplasm) (EC 3.1.4.16), encoded by cpdB.
- Guanosine 3 phosphate C10H12N5O8P + H2O => Guanosine + Phosphate in the periplasm. 3'-nucleotidase (GMP) (periplasm) (EC 3.1.3.6), encoded by cpdB.
- AMP C10H12N5O7P + ATP C10H12N5O13P3 <=> 2 ADP C10H12N5O10P2 in the cytosol. Adenylate kinase (EC 2.7.4.3), encoded by adk.
- AMP C10H12N5O7P + GTP C10H12N5O14P3 <=> ADP C10H12N5O10P2 + GDP C10H12N5O11P2 in the cytosol. Adentylate kinase (GTP) (EC 2.7.4.10, 2.7.4.4), encoded by adk.
- AMP C10H12N5O7P + ITP C10H11N4O14P3 <=> ADP C10H12N5O10P2 + IDP C10H11N4O11P2 in the cytosol. Adentylate kinase (ITP), encoded by adk.
- ATP C10H12N5O13P3 => CAMP C10H11N5O6P + Diphosphate in the cytosol. Adenylate cyclase (EC 4.6.1.1), encoded by cyaA.
- CAMP C10H11N5O6P + H2O => AMP C10H12N5O7P + H+ in the cytosol. 3',5'-cyclic-nucleotide phosphodiesterase (EC 3.1.4.17, 3.1.4.53), encoded by KPN_02455.
- ADPribose C15H21N5O14P2 + H2O => AMP C10H12N5O7P + 2 H+ + Alpha-D-Ribose 5-phosphate in the cytosol. ADPribose diphosphatase (EC 3.6.1.13), encoded by yrfE.
- AMP C10H12N5O7P + H2O => Adenine + Alpha-D-Ribose 5-phosphate in the cytosol. AMP nucleosidase (EC 3.2.2.4), encoded by amn.
- Adenine + 5-Phospho-alpha-D-ribose 1-diphosphate => AMP C10H12N5O7P + Diphosphate in the cytosol. Adenine phosphoribosyltransferase (EC 2.4.2.7, 2.4.2.8), encoded by apt.
- Adenosine + Phosphate <=> Adenine + Alpha-D-Ribose 1-phosphate in the cytosol. Purine-nucleoside phosphorylase (Adenosine) (EC 2.4.2.1), encoded by deoD.
- Deoxyadenosine + Phosphate <=> 2-Deoxy-D-ribose 1-phosphate + Adenine in the cytosol. Purine-nucleoside phosphorylase (Deoxyadenosine) (EC 2.4.2.1), encoded by deoD.
- Deoxyuridine + Phosphate <=> 2-Deoxy-D-ribose 1-phosphate + Uracil in the cytosol. Deoxyuridine phosphorylase (EC 2.4.2.1, 2.4.2.2, 2.4.2.3), encoded by deoD or deoA.
- Deoxyguanosine + Phosphate <=> 2-Deoxy-D-ribose 1-phosphate + Guanine in the cytosol. Purine-nucleoside phosphorylase (Deoxyguanosine) (EC 2.4.2.1, 2.4.2.4), encoded by deoD.
- Deoxyinosine + Phosphate <=> 2-Deoxy-D-ribose 1-phosphate + Hypoxanthine in the cytosol. Purine-nucleoside phosphorylase (Deoxyinosine) (EC 2.4.2.1, 2.4.2.4), encoded by deoD.
- Phosphate + Thymidine C10H14N2O5 <=> 2-Deoxy-D-ribose 1-phosphate + Thymine C5H6N2O2 in the cytosol. Thymidine phosphorylase (EC 2.4.2.2, 2.4.2.4), encoded by deoA.
- Hypoxanthine + 5-Phospho-alpha-D-ribose 1-diphosphate => IMP C10H11N4O8P + Diphosphate in the cytosol. Hypoxanthine phosphoribosyltransferase (Hypoxanthine) (EC 2.4.2.8), encoded by gpt or hpt.
- H2O + IMP C10H11N4O8P => Inosine + Phosphate in the cytosol. 5'-nucleotidase (IMP) (EC 3.1.3.5, 3.1.3.99), encoded by surE.
- H2O + Inosine => Hypoxanthine + D-Ribose in the cytosol. Inosine hydrolase (EC 3.2.2.1, 3.2.2.2, 3.2.2.8), encoded by rihC.
- Inosine + Phosphate <=> Hypoxanthine + Alpha-D-Ribose 1-phosphate in the cytosol. Purine-nucleoside phosphorylase (Inosine) (EC 2.4.2.1, 2.4.2.15), encoded by deoD.
- Guanosine + Phosphate <=> Guanine + Alpha-D-Ribose 1-phosphate in the cytosol. Purine-nucleoside phosphorylase (Guanosine) (EC 2.4.2.1, 2.4.2.15), encoded by deoD.
- Guanine + H2O + H+ => Ammonium + Xanthine in the cytosol. Guanine deaminase (EC 3.5.4.3), encoded by KPN_01791.
- 5-Phospho-alpha-D-ribose 1-diphosphate + Xanthine => Diphosphate + Xanthosine 5'-phosphate in the cytosol. Xanthine phosphoribosyltransferase (EC 2.4.2.22, 2.4.2.8), encoded by gpt.
- H2O + Xanthosine 5'-phosphate => Phosphate + Xanthosine in the cytosol. 5'-nucleotidase (XMP) (EC 3.1.3.5), encoded by surE.
- H2O + Xanthosine => D-Ribose + Xanthine in the cytosol. Xanthosine hydrolase (EC 3.2.2.1), encoded by rihC.
- Guanine + 5-Phospho-alpha-D-ribose 1-diphosphate => GMP C10H12N5O8P + Diphosphate in the cytosol. Guanine phosphoribosyltransferase (EC 2.4.2.22, 2.4.2.7, 2.4.2.8), encoded by hpt or gpt.
- ATP C10H12N5O13P3 + GMP C10H12N5O8P <=> ADP C10H12N5O10P2 + GDP C10H12N5O11P2 in the cytosol. Guanylate kinase (GMP:ATP) (EC 2.7.4.8), encoded by gmk.
- GMP C10H12N5O8P + H2O => Guanosine + Phosphate in the cytosol. 5'-nucleotidase (GMP) (EC 3.1.3.5), encoded by surE.
- ATP C10H12N5O13P3 + Guanosine => ADP C10H12N5O10P2 + GMP C10H12N5O8P + H+ in the cytosol. Guanosine kinase (EC 2.7.1.73), encoded by gsk.
- Phosphate + Uridine <=> Alpha-D-Ribose 1-phosphate + Uracil in the cytosol. Pyrimidine-nucleoside phosphorylase (uracil) (EC 2.4.2.2, 2.4.2.3), encoded by udp.
- 5-Phospho-alpha-D-ribose 1-diphosphate + Uracil => Diphosphate + UMP C9H11N2O9P in the cytosol. Uracil phosphoribosyltransferase (EC 2.4.2.9), encoded by upp.
- H2O + UMP C9H11N2O9P => Phosphate + Uridine in the cytosol. 5'-nucleotidase (UMP) (EC 3.1.3.5), encoded by yjjG or surE.
- GTP C10H12N5O14P3 + Uridine => GDP C10H12N5O11P2 + H+ + UMP C9H11N2O9P in the cytosol. Uridine kinase (GTP:Uridine) (EC 2.7.1.48), encoded by udk.
- ATP C10H12N5O13P3 + UMP C9H11N2O9P <=> ADP C10H12N5O10P2 + UDP C9H11N2O12P2 in the cytosol. UMP kinase (EC 2.7.4.14, 2.7.4.22, 2.7.4.4), encoded by cmk or pyrH.
- ATP C10H12N5O13P3 + UDP C9H11N2O12P2 <=> ADP C10H12N5O10P2 + UTP C9H11N2O15P3 in the cytosol. Nucleoside-diphosphate kinase (ATP:UDP) (EC 2.7.4.6), encoded by adk or ndk.
- H2O + UTP C9H11N2O15P3 => H+ + Diphosphate + UMP C9H11N2O9P in the cytosol. Nucleoside triphosphate pyrophosphorylase (utp) (EC 3.6.1.8, 3.6.1.9), encoded by mazG.
- Flavodoxin (reduced) - obsolete + UTP C9H11N2O15P3 => DUTP C9H11N2O14P3 + Flavodoxin (oxidized) - obsolete + H2O in the cytosol. Ribonucleoside-triphosphate reductase (UTP) (flavodoxin), encoded by (fldA and nrdD and fpr and nrdG) or (nrdD and fldB) or (nrdD and fldA) or (fldB and nrdD and fpr and nrdG).
- DUTP C9H11N2O14P3 + H2O => DUMP C9H11N2O8P + H+ + Diphosphate in the cytosol. DUTP diphosphatase (EC 3.6.1.-, 3.6.1.23, 3.6.1.9), encoded by yfaO or dut.
- DUMP C9H11N2O8P + H2O => Deoxyuridine + Phosphate in the cytosol. 5'-nucleotidase (dUMP) (EC 3.1.3.5, 3.1.3.89), encoded by yfbR or surE or yjjG.
- ATP C10H12N5O13P3 + Deoxyuridine => ADP C10H12N5O10P2 + DUMP C9H11N2O8P + H+ in the cytosol. Deoxyuridine kinase (ATP:Deoxyuridine) (EC 2.7.1.145, 2.7.1.21), encoded by tdk.
- DUMP C9H11N2O8P + 5,10-Methylenetetrahydrofolate => 7,8-Dihydrofolate + DTMP C10H13N2O8P in the cytosol. Thymidylate synthase (EC 2.1.1.45), encoded by thyA.
- ATP C10H12N5O13P3 + DTMP C10H13N2O8P <=> ADP C10H12N5O10P2 + DTDP C10H13N2O11P2 in the cytosol. DTMP kinase (EC 2.7.4.12, 2.7.4.13, 2.7.4.9), encoded by tmk.
- ATP C10H12N5O13P3 + DTDP C10H13N2O11P2 <=> ADP C10H12N5O10P2 + DTTP C10H13N2O14P3 in the cytosol. Nucleoside-diphosphate kinase (ATP:dTDP) (EC 2.7.4.6), encoded by adk or ndk.
- DTTP C10H13N2O14P3 + H2O => DTMP C10H13N2O8P + H+ + Diphosphate in the cytosol. Nucleoside triphosphate pyrophosphorylase (dttp) (EC 3.6.1.19, 3.6.1.9), encoded by yfaO or mazG.
- DTMP C10H13N2O8P + H2O => Phosphate + Thymidine C10H14N2O5 in the cytosol. 5'-nucleotidase (dTMP) (EC 3.1.3.35, 3.1.3.5, 3.1.3.89), encoded by surE or yfbR or yjjG.
- ATP C10H12N5O13P3 + Thymidine C10H14N2O5 => ADP C10H12N5O10P2 + DTMP C10H13N2O8P + H+ in the cytosol. Thymidine kinase (ATP:thymidine) (EC 2.7.1.145, 2.7.1.21), encoded by tdk.
- ATP C10H12N5O13P3 + DUMP C9H11N2O8P <=> ADP C10H12N5O10P2 + DUDP C9H11N2O11P2 in the cytosol. Uridylate kinase (dUMP) (EC 2.7.4.13, 2.7.4.4, 2.7.4.9), encoded by pyrH.
- ATP C10H12N5O13P3 + DUDP C9H11N2O11P2 <=> ADP C10H12N5O10P2 + DUTP C9H11N2O14P3 in the cytosol. Nucleoside-diphosphate kinase (ATP:dUDP) (EC 2.7.4.6), encoded by adk or ndk.
- Glutaredoxin (reduced) + UDP C9H11N2O12P2 => DUDP C9H11N2O11P2 + Glutaredoxin (oxidized) + H2O in the cytosol. Ribonucleoside-diphosphate reductase (UDP) (glutaredoxin), encoded by (nrdF and nrdE and grxC) or (nrdE and nrdF and ydhD).
- ATP C10H12N5O13P3 + Inosine => ADP C10H12N5O10P2 + H+ + IMP C10H11N4O8P in the cytosol. Insosine kinase (EC 2.7.1.73), encoded by gsk.
- P1,P4-Bis(5'-adenosyl) tetraphosphate + H2O => 2 ADP C10H12N5O10P2 + 2 H+ in the cytosol. Ap4A hydrolase (EC 3.6.1.41), encoded by apaH.
- P1,P5-Bis(5'-adenosyl) pentaphosphate + H2O => ADP C10H12N5O10P2 + ATP C10H12N5O13P3 + 2 H+ in the cytosol. Ap5A hydrolase (EC 3.6.1.61), encoded by apaH.
- Cytosine + H2O + H+ => Ammonium + Uracil in the cytosol. Cytosine deaminase (EC 3.5.4.1), encoded by codA or KPN_00632.
- P1,P4-Bis(5'-guanosyl) tetraphosphate + H2O => 2 GDP C10H12N5O11P2 + 2 H+ in the cytosol. Gp4G hydrolase, encoded by apaH.
- ATP C10H12N5O13P3 + GDP C10H12N5O11P2 <=> ADP C10H12N5O10P2 + GTP C10H12N5O14P3 in the cytosol. Nucleoside-diphosphate kinase (ATP:GDP) (EC 2.7.4.6), encoded by ndk or adk.
- ATP C10H12N5O13P3 + H+ + Nicotinate D-ribonucleotide <=> Deamino-NAD+ + Diphosphate in the cytosol. Nicotinate-nucleotide adenylyltransferase (EC 2.7.7.1, 2.7.7.18), encoded by nadD.
- H2O + Xanthosine 5'-phosphate => Phosphate + Xanthosine in the periplasm. 5'-nucleotidase (XMP) (EC 3.1.3.5), encoded by aphA or ushA.
- H2O + IMP C10H11N4O8P => Inosine + Phosphate in the periplasm. 5'-nucleotidase (IMP) (EC 3.1.3.5, 3.1.3.99), encoded by aphA or ushA.
- DIMP C10H12N4O7P + H2O => Deoxyinosine + Phosphate in the periplasm. 5'-nucleotidase (dIMP) (periplasm), encoded by aphA or ushA.
- DUMP C9H11N2O8P + H2O => Deoxyuridine + Phosphate in the periplasm. 5'-nucleotidase (dUMP) (EC 3.1.3.5, 3.1.3.89), encoded by aphA or ushA.
- H2O + UMP C9H11N2O9P => Phosphate + Uridine in the periplasm. 5'-nucleotidase (UMP) (EC 3.1.3.5), encoded by aphA or ushA.
- DCMP C9H12N3O7P + H2O => Deoxycytidine + Phosphate in the periplasm. 5'-nucleotidase (dCMP) (EC 3.1.3.5, 3.1.3.89), encoded by ushA or aphA.
- CMP C9H12N3O8P + H2O => Cytidine + Phosphate in the periplasm. 5'-nucleotidase (CMP) (EC 3.1.3.5, 3.1.3.91), encoded by ushA or aphA.
- DTMP C10H13N2O8P + H2O => Phosphate + Thymidine C10H14N2O5 in the periplasm. 5'-nucleotidase (dTMP) (EC 3.1.3.35, 3.1.3.5, 3.1.3.89), encoded by ushA or aphA.
- DAMP C10H12N5O6P + H2O => Deoxyadenosine + Phosphate in the periplasm. 5'-nucleotidase (dAMP) (EC 3.1.3.5, 3.1.3.89), encoded by ushA or aphA.
- AMP C10H12N5O7P + H2O => Adenosine + Phosphate in the cytosol. 5'-nucleotidase (AMP) (EC 3.1.3.5), encoded by surE.
- Adenosine + H2O + H+ => Inosine + Ammonium in the cytosol. Adenosine deaminase (EC 3.5.4.4), encoded by add.
- Adenosine + ATP C10H12N5O13P3 => ADP C10H12N5O10P2 + AMP C10H12N5O7P + H+ in the cytosol. Adenosine kinase (EC 2.7.1.20, 2.7.1.74), encoded by adk.
- AMP C10H12N5O7P + H2O => Adenosine + Phosphate in the periplasm. 5'-nucleotidase (AMP) (EC 3.1.3.5), encoded by ushA or aphA.
- DGMP C10H12N5O7P + H2O => Deoxyguanosine + Phosphate in the periplasm. 5'-nucleotidase (dGMP) (EC 3.1.3.5, 3.1.3.89), encoded by aphA or ushA.
- GMP C10H12N5O8P + H2O => Guanosine + Phosphate in the periplasm. 5'-nucleotidase (GMP) (EC 3.1.3.5), encoded by ushA or aphA.
- H2O + ITP C10H11N4O14P3 => H+ + IDP C10H11N4O11P2 + Phosphate in the cytosol. Nucleoside-triphosphatase (ITP) (EC 3.6.1, 3.6.1.5), encoded by yjjX or yjeQ.
- DITP(4-) + H2O => DIDP; 2'-deoxyinosine-5'-diphosphate(3-) + H+ + Phosphate in the cytosol. Nucleoside-triphosphatase (dITP), encoded by yjjX.
- H2O + XTP => H+ + Phosphate + XDP in the cytosol. Nucleoside-triphosphatase (XTP) (EC 3.6.1), encoded by yjjX.
- GTP C10H12N5O14P3 + H2O => GDP C10H12N5O11P2 + H+ + Phosphate in the cytosol. Nucleoside-triphosphatase (GTP) (EC 3.6.1.15, 3.6.1.5, 3.6.5.1), encoded by yjeQ.
- DITP(4-) + H2O => DIMP C10H12N4O7P + H+ + Diphosphate in the cytosol. Nucleoside triphosphate pyrophosphorylase (ditp) (EC 3.6.1.-, 3.6.1.66), encoded by yggV.
- DIMP C10H12N4O7P + H2O => Deoxyinosine + Phosphate in the cytosol. 5'-nucleotidase (dIMP), encoded by yfbR or surE.
- H2O + XTP => H+ + Diphosphate + Xanthosine 5'-phosphate in the cytosol. Nucleoside triphosphate pyrophosphorylase (xtp) (EC 3.6.1.-, 3.6.1.66), encoded by yggV.
- GTP C10H12N5O14P3 + H2O => GMP C10H12N5O8P + H+ + Diphosphate in the cytosol. Nucleoside triphosphate pyrophosphorylase (gtp) (EC 3.6.1.-, 3.6.1.8, 3.6.1.9), encoded by mazG or mutT.
- ATP C10H12N5O13P3 + H2O => AMP C10H12N5O7P + H+ + Diphosphate in the cytosol. Nucleoside triphosphate pyrophosphorylase (atp) (EC 3.6.1.8, 3.6.1.9), encoded by mazG.
- H2O + ITP C10H11N4O14P3 => H+ + IMP C10H11N4O8P + Diphosphate in the cytosol. Nucleoside triphosphate pyrophosphorylase (itp) (EC 3.6.1.-, 3.6.1.8, 3.6.1.9), encoded by yggV.
- GTP C10H12N5O14P3 + H2O => Guanosine + Inorganic triphosphate in the cytosol. Nucleoside triphosphate tripolyhydrolase, encoded by dgt.
- ADP C10H12N5O10P2 + Glutaredoxin (reduced) => DADP C10H12N5O9P2 + Glutaredoxin (oxidized) + H2O in the cytosol. Ribonucleoside-diphosphate reductase (ADP) (glutaredoxin), encoded by (nrdE and nrdF and ydhD) or (nrdE and nrdF and grxC).
- ATP C10H12N5O13P3 + DAMP C10H12N5O6P <=> ADP C10H12N5O10P2 + DADP C10H12N5O9P2 in the cytosol. Deoxyadenylate kinase (EC 2.7.4.11, 2.7.4.13, 2.7.4.3), encoded by adk.
- ATP C10H12N5O13P3 + DADP C10H12N5O9P2 <=> ADP C10H12N5O10P2 + DATP C10H12N5O12P3 in the cytosol. Nucleoside-diphosphate kinase (ATP:dADP) (EC 2.7.4.6), encoded by ndk or adk.
- DATP C10H12N5O12P3 + H2O => DAMP C10H12N5O6P + H+ + Diphosphate in the cytosol. Nucleoside triphosphate pyrophosphorylase (datp) (EC 3.6.1.19, 3.6.1.9), encoded by ntpA or mazG.
- DAMP C10H12N5O6P + H2O => Deoxyadenosine + Phosphate in the cytosol. 5'-nucleotidase (dAMP) (EC 3.1.3.5, 3.1.3.89), encoded by surE or yfbR.
- Deoxyadenosine + H2O + H+ => Deoxyinosine + Ammonium in the cytosol. Deoxyadenosine deaminase (EC 3.5.4.4), encoded by add.
- GDP C10H12N5O11P2 + Glutaredoxin (reduced) => DGDP C10H12N5O10P2 + Glutaredoxin (oxidized) + H2O in the cytosol. Ribonucleoside-diphosphate reductase (GDP) (glutaredoxin), encoded by (nrdF and nrdE and ydhD) or (nrdE and nrdF and grxC).
- ATP C10H12N5O13P3 + DGMP C10H12N5O7P <=> ADP C10H12N5O10P2 + DGDP C10H12N5O10P2 in the cytosol. Deoxyguanylate kinase (dGMP:ATP) (EC 2.7.4.12, 2.7.4.13, 2.7.4.8), encoded by gmk.
- ATP C10H12N5O13P3 + DGDP C10H12N5O10P2 <=> ADP C10H12N5O10P2 + DGTP C10H12N5O13P3 in the cytosol. Nucleoside-diphosphate kinase (ATP:dGDP) (EC 2.7.4.6), encoded by adk or ndk.
- DGTP C10H12N5O13P3 + H2O => DGMP C10H12N5O7P + H+ + Diphosphate in the cytosol. Nucleoside triphosphate pyrophosphorylase (dgtp) (EC 3.6.1.-, 3.6.1.19, 3.6.1.9), encoded by mazG or mutT.
- DGMP C10H12N5O7P + H2O => Deoxyguanosine + Phosphate in the cytosol. 5'-nucleotidase (dGMP) (EC 3.1.3.5, 3.1.3.89), encoded by surE or yfbR.
- DGTP C10H12N5O13P3 + H2O => Deoxyguanosine + Inorganic triphosphate in the cytosol. Nucleoside triphosphate tripolyhydrolase (EC 3.1.5.1), encoded by dgt.
- ATP C10H12N5O13P3 + Flavodoxin (reduced) - obsolete => DATP C10H12N5O12P3 + Flavodoxin (oxidized) - obsolete + H2O in the cytosol. Ribonucleoside-triphosphate reductase (ATP) (flavodoxin), encoded by (fldA and nrdD and fpr and nrdG) or (fldB and nrdD and fpr and nrdG) or (nrdD and fldB) or (nrdD and fldA).
- Flavodoxin (reduced) - obsolete + GTP C10H12N5O14P3 => DGTP C10H12N5O13P3 + Flavodoxin (oxidized) - obsolete + H2O in the cytosol. Ribonucleoside-triphosphate reductase (GTP) (flavodoxin), encoded by (fldA and nrdD and fpr and nrdG) or (nrdD and fldB) or (nrdD and fldA) or (fldB and nrdD and fpr and nrdG).
- Cytidine + H2O + H+ => Ammonium + Uridine in the cytosol. Cytidine deaminase (EC 3.5.4.5), encoded by cdd.
- Cytidine + GTP C10H12N5O14P3 => CMP C9H12N3O8P + GDP C10H12N5O11P2 + H+ in the cytosol. Cytidine kinase (GTP) (EC 2.7.1.213, 2.7.1.48), encoded by udk.
- ATP C10H12N5O13P3 + CMP C9H12N3O8P <=> ADP C10H12N5O10P2 + CDP C9H12N3O11P2 in the cytosol. Cytidylate kinase (CMP) (EC 2.7.4.14, 2.7.4.25), encoded by cmk.
- ATP C10H12N5O13P3 + CDP C9H12N3O11P2 <=> ADP C10H12N5O10P2 + CTP C9H12N3O14P3 in the cytosol. Nucleoside-diphosphate kinase (ATP:CDP) (EC 2.7.4.6), encoded by ndk or adk.
- CTP C9H12N3O14P3 + H2O => CDP C9H12N3O11P2 + H+ + Phosphate in the cytosol. Nucleoside-triphosphatase (CTP) (EC 3.6.1.15, 3.6.1.5), encoded by yjeQ.
- CDP C9H12N3O11P2 + Glutaredoxin (reduced) => DCDP C9H12N3O10P2 + Glutaredoxin (oxidized) + H2O in the cytosol. Ribonucleoside-diphosphate reductase (CDP) (glutaredoxin), encoded by (nrdE and nrdF and grxC) or (nrdE and ydhD and nrdF).
- ATP C10H12N5O13P3 + DCMP C9H12N3O7P <=> ADP C10H12N5O10P2 + DCDP C9H12N3O10P2 in the cytosol. Cytidylate kinase (dCMP) (EC 2.7.4.13, 2.7.4.14, 2.7.4.25), encoded by cmk.
- ATP C10H12N5O13P3 + DCDP C9H12N3O10P2 <=> ADP C10H12N5O10P2 + DCTP C9H12N3O13P3 in the cytosol. Nucleoside-diphosphate kinase (ATP:dCDP) (EC 2.7.4.6), encoded by ndk or adk.
- DCTP C9H12N3O13P3 + H2O + H+ => DUTP C9H11N2O14P3 + Ammonium in the cytosol. DCTP deaminase (EC 3.5.4.13), encoded by dcd.
- DCTP C9H12N3O13P3 + H2O => DCMP C9H12N3O7P + H+ + Diphosphate in the cytosol. Nucleoside triphosphate pyrophosphorylase (dctp) (EC 3.6.1.12, 3.6.1.65, 3.6.1.9), encoded by mazG or nudG or yfaO.
- DCMP C9H12N3O7P + H2O => Deoxycytidine + Phosphate in the cytosol. 5'-nucleotidase (dCMP) (EC 3.1.3.5, 3.1.3.89), encoded by surE or yfbR.
- Deoxycytidine + H2O + H+ => Deoxyuridine + Ammonium in the cytosol. Deoxycytidine deaminase (EC 3.5.4.5), encoded by cdd.
- CTP C9H12N3O14P3 + H2O => CMP C9H12N3O8P + H+ + Diphosphate in the cytosol. Nucleoside triphosphate pyrophosphorylase (ctp) (EC 3.6.1.65, 3.6.1.8, 3.6.1.9), encoded by mazG or nudG.
- CMP C9H12N3O8P + H2O => Cytidine + Phosphate in the cytosol. 5'-nucleotidase (CMP) (EC 3.1.3.5, 3.1.3.91), encoded by surE.
- CTP C9H12N3O14P3 + Flavodoxin (reduced) - obsolete => DCTP C9H12N3O13P3 + Flavodoxin (oxidized) - obsolete + H2O in the cytosol. Ribonucleoside-triphosphate reductase (CTP) (flavodoxin), encoded by (nrdD and fldB) or (fldA and nrdD and fpr and nrdG) or (fldB and nrdD and fpr and nrdG) or (nrdD and fldA).

Subsystem: Nucleotide Salvage Pathway